Sphingolipid metabolism in Bacillus cereus BAG3O 2
Subsystem of AGORA2 Bacillus cereus BAG3O 2, a genome-scale metabolic model of Bacillus cereus BAG3O 2, version 2.01. It holds 6 reactions and 9 genes.

- N-Acetyl-D-galactosaminyl-1,4-beta-N-acetylneuraminyl-2,3-alpha-D- galactosyl-1,4-beta-D-glucosylceramide + Water <=> N-acetylneuraminate + GA2 in the cytosol. N-Acetyl-D-galactosaminyl-(N-acetylneuraminyl)-D-galactosyl-D-glucosylceramide Hydrolase, encoded by IE1_RS09000.
- beta-D-Galactosyl-1,4-beta-D-glucosylceramide + N-acetylneuraminate <=> alpha-N-acetylneuraminosyl-(2->3)-beta-D-galactosyl-(1->4)-beta-D-glucosylceramide(1-) + Water in the cytosol. (N-Acetylneuraminyl)-D-galactosyl-D-glucosylceramide hydrolase, encoded by IE1_RS09000.
- beta-D-Galactosyl-1,4-beta-D-glucosylceramide + Water <=> D-Galactose + D-glucosyl-N-acylsphingosine in the cytosol. beta-D-Galactosyl-1,4-beta-D-glucosylceramide galactohydrolase, encoded by IE1_RS26225 or IE1_RS26195.
- beta-D-Galactosyl-1,4-beta-D-glucosylceramide + Water <=> beta D-Galactose + D-glucosyl-N-acylsphingosine in the cytosol. beta-D-Galactosyl-1,4-beta-D-glucosylceramide galactohydrolase, encoded by IE1_RS26195 or IE1_RS26225.
- Water + sphingomyelin betaine => choline phosphate(1-) + N-acylsphingosine + proton in the cytosol. Sphingomyelin Phosphodiesterase (EC 3.1.4.12), encoded by IE1_RS14300 or WP_001171082.1 or WP_000748657.1 or WP_000437440.1 or IE1_RS09320 or IE1_RS07155.
- N-acetylneuraminosyl-D-galactosyl-N-acetyl-D-galactosaminyl-(N-acetylneuraminosyl)-D-galactosyl-D-glucosylceramide dianion + Water => N-acetylneuraminate + ganglioside GM1 in the cytosol. Sialidase, Cytosol (Neu2), encoded by IE1_RS09000.